One subsystem of Path2Models BMID000000140304, a genome-scale metabolic model of Granulibacter bethesdensis (strain ATCC BAA-1260 / CGDNIH1): 16 reactions and 16 genes.
The model assigns no subsystems; reactions are grouped by the KEGG pathway of their KEGG reaction, so a group may be only a fragment of its pathway. Arrows are two-way because the pipeline did not curate directions.

1. (S)-3-Hydroxybutanoyl-CoA hydro-lyase, EC 4.2.1.-, 4.2.1.116, 4.2.1.17, 4.2.1.55
   H2O + crotonoyl-CoA(4-) <=> (S)-3-hydroxybutanoyl-CoA(4-)  (intracellular)
   Genes: GbCGDNIH1_1815

2. (S)-3-Hydroxybutanoyl-CoA:NAD+ oxidoreductase, EC 1.1.1.157, 1.1.1.211, 1.1.1.35
   H(+) + NADH(2-) + acetoacetyl-CoA(4-) <=> (S)-3-hydroxybutanoyl-CoA(4-) + NAD(+)  (intracellular)
   Genes: GbCGDNIH1_2092

3. 4-Trimethylammoniobutanal:NAD+ 1-oxidoreductase, EC 1.2.1.3, 1.2.1.47
   H2O + NAD(+) + 4-trimethylammoniobutanal <=> 2 H(+) + NADH(2-) + 4-(trimethylammonio)butanoate  (intracellular)
   Genes: GbCGDNIH1_1022

4. L-erythro-3,5-diaminohexanoate:NAD+ oxidoreductase (deaminating), EC 1.4.1.11, 1.4.1.-
   H(+) + NADH(2-) + NH4(+) + (5S)-5-amino-3-oxohexanoic acid zwitterion <=> (3S,5S)-3,5-diammoniohexanoate + H2O + NAD(+)  (intracellular)

5. (3S)-3,6-Diaminohexanoate 5,6-aminomutase, EC 5.4.3.3
   (3S)-3,6-diammoniohexanoate <=> (3S,5S)-3,5-diammoniohexanoate  (intracellular)

6. Acetyl-CoA:acetyl-CoA C-acetyltransferase, EC 2.3.1.16, 2.3.1.9
   CoA + acetoacetyl-CoA(4-) <=> 2 acetyl-CoA(4-)  (intracellular)
   Genes: GbCGDNIH1_0447

7. Acetyl-CoA:N6-hydroxy-L-lysine 6-acetyltransferase, EC 2.3.1.102
   CoA + N(6)-acetyl-N(6)-hydroxy-L-lysine zwitterion <=> acetyl-CoA(4-) + N(6)-hydroxy-L-lysine zwitterion  (intracellular)
   Genes: GbCGDNIH1_2377 or MetaCyc_GHON_2434_MONOMER

8. L-lysine,NADPH:oxygen oxidoreductase (6-hydroxylating), EC 1.14.13.59
   H2O + N(6)-hydroxy-L-lysine zwitterion + NADP(+) <=> dioxygen + NADPH + L-lysinium(1+)  (intracellular)
   Genes: GbCGDNIH1_2375 or MetaCyc_GHON_2432_MONOMER

9. L-Lysine 2,3-aminomutase, EC 5.4.3.2
   L-lysinium(1+) <=> (3S)-3,6-diammoniohexanoate  (intracellular)
   Genes: GbCGDNIH1_1087 or MetaCyc_GHON_1117_MONOMER

10. L-lysine carboxy-lyase (cadaverine-forming), EC 4.1.1.18
   H(+) + L-lysinium(1+) <=> CO(2) + cadaverine  (intracellular)
   Genes: MetaCyc_GHON_346_MONOMER

11. 2-Oxoadipate:lipoamde 2-oxidoreductase(decarboxylating and acceptor-succinylating), EC 1.2.4.2
   2 H(+) + 2-oxoadipate(2-) + Enzyme N6-(lipoyl)lysine <=> CO(2) + [Dihydrolipoyllysine-residue succinyltransferase] S-glutaryldihydrolipoyllysine  (intracellular)
   Genes: GbCGDNIH1_2068

12. Glutaryl-CoA:dihydrolipoamide S-succinyltransferase, EC 2.3.1.61
   dihydrolipoylprotein + glutaryl-CoA(5-) <=> CoA + [Dihydrolipoyllysine-residue succinyltransferase] S-glutaryldihydrolipoyllysine  (intracellular)
   Genes: GbCGDNIH1_2067

13. D-Lysine:2-oxocarboxylate aminotransferase, EC 2.6.1.21
   a 2-oxocarboxylate + D-lysinium(1+) <=> a D-amino acid + 6-amino-2-oxohexanoic acid zwitterion  (intracellular)
   Genes: GbCGDNIH1_1121

14. N2-citryl-N6-acetyl-N6-hydroxy-L-lysine:N6-acetyl-N6-hydroxy-L-lysine ligase (AMP-forming), EC 6.3.2.39
   H(+) + diphosphate(3-) + AMP + aerobactin <=> N(6)-acetyl-N(6)-hydroxy-L-lysine zwitterion + ATP + N(2)-citryl-N(6)-acetyl-N(6)-hydroxylysine  (intracellular)
   Genes: GbCGDNIH1_2376

15. citrate:N6-acetyl-N6-hydroxy-L-lysine ligase (AMP-forming), EC 6.3.2.38
   H(+) + diphosphate(3-) + AMP + N(2)-citryl-N(6)-acetyl-N(6)-hydroxylysine <=> citrate + N(6)-acetyl-N(6)-hydroxy-L-lysine zwitterion + ATP  (intracellular)
   Genes: GbCGDNIH1_2378

16. L-3-Aminobutyryl-CoA ammonia-lyase, EC 4.3.1.14
   NH4(+) + crotonoyl-CoA(4-) <=> L-3-aminobutanoyl-CoA(3-)  (intracellular)

Genes: GbCGDNIH1_1815, GbCGDNIH1_0447, GbCGDNIH1_1121, GbCGDNIH1_2068, GbCGDNIH1_1087, MetaCyc_GHON_1117_MONOMER, GbCGDNIH1_2378, GbCGDNIH1_2377, MetaCyc_GHON_2434_MONOMER, GbCGDNIH1_2375, MetaCyc_GHON_2432_MONOMER, GbCGDNIH1_1022, GbCGDNIH1_2067, GbCGDNIH1_2376, GbCGDNIH1_2092, MetaCyc_GHON_346_MONOMER

Subsystem: Lysine degradation